AGORA2 Pseudomonas stutzeri T13: Cholesterol metabolism
Organism: Pseudomonas stutzeri T13
3 reactions and 3 genes.
Reactions are grouped by the subsystem they have in other AGORA2 strains.

1. Dimethylallyltranstransferase, EC 2.5.1.1
   Dimethylallyl diphosphate + Isopentenyl diphosphate → Geranyl diphosphate + Diphosphate  (cytoplasm)
   Genes: unknown genes and B319_RS0101295 and B319_RS0102080

2. Geranyltranstransferase, EC 2.5.1.10
   Geranyl diphosphate + Isopentenyl diphosphate → Farnesyl diphosphate + Diphosphate  (cytoplasm)
   Genes: B319_RS0102080 and B319_RS0101295 and unknown genes

3. Farnesyltranstransferase (Trans, Trans, Cis-Geranylgeranyl Diphosphate-Generating), EC 2.5.1.-
   Farnesyl diphosphate + Isopentenyl diphosphate → Diphosphate + trans,trans,cis-Geranylgeranyl diphosphate  (cytoplasm)
   Genes: B319_RS0117175

Genes: B319_RS0101295, B319_RS0102080, B319_RS0117175